# De Novo Triacylglycerol Biosynthesis TG(15:0/20:3(5Z,8Z,11Z)/18:1(11Z)) (SMP0017234, PW018109)

Organism: Homo sapiens
Category: Metabolite Pathway / Metabolic

## Description
A triglyceride (TG, triacylglycerol, TAG, or triacylglyceride) is an ester derived from glycerol and three fatty acids. Triglycerides are the main constituents of body fat in humans and other animals, as well as vegetable fat. They are also present in the blood to enable the bidirectional transference of adipose fat and blood glucose from the liver, and are a major component of human skin oils. (Wikipedia) De novo biosynthesis of triglycerides is also known as the phosphatidic acid pathway, and it is mainly associated with the liver and adipose tissue. All membrane-localized enzymes are coloured dark green in the image. First, dihydroxyacetone phosphate (or glycerone phosphate) from glycolysis is used by the cytosolic enzyme glycerol-3-phosphate dehydrogenase [NAD(+)] to synthesize sn-glycerol 3-phosphate. Second, the mitochondrial outer membrane enzyme glycerol-3-phosphate acyltransferase esterifies an acyl-group to the sn-1 position of sn-glycerol 3-phosphate to form 1-acyl-sn-glycerol 3-phosphate (lysophosphatidic acid or LPA). The next three steps are localized to the endoplasmic reticulum membrane. The enzyme 1-acyl-sn-glycerol-3-phosphate acyltransferase converts LPA into phosphatidic acid (1,2-diacyl-sn-glycerol 3-phosphate) by esterifying an acyl-group to the sn-2 position of the glycerol backbone. Next, magnesium-dependent phosphatidate phosphatase catalyzes the conversion of phosphatidic acid into diacylglycerol. Last, the enzyme diacylglycerol O-acyltransferase synthesizes triacylglycerol from diacylglycerol and a fatty acyl-CoA.

## Steps
1. NADH + Dihydroxyacetone phosphate + Hydrogen Ion => NAD + Glycerol 3-phosphate; catalyst: Glycerol-3-phosphate dehydrogenase [NAD(+)], cytoplasmic (GPD1)
2. Pentadecanoyl-CoA + Glycerol 3-phosphate => Coenzyme A + LPA(15:0/0:0); catalyst: Glycerol-3-phosphate acyltransferase 1, mitochondrial (GPAM)
3. LPA(15:0/0:0) + Meadoyl-CoA => Coenzyme A + PA(15:0/20:3(5Z,8Z,11Z)); catalyst: 1-acyl-sn-glycerol-3-phosphate acyltransferase alpha (AGPAT1)
4. Water + PA(15:0/20:3(5Z,8Z,11Z)) => DG(15:0/20:3(5Z,8Z,11Z)/0:0) + Phosphate; catalyst: Phosphatidate phosphatase LPIN1 (LPIN1)
5. DG(15:0/20:3(5Z,8Z,11Z)/0:0) + cis-Vaccenoyl-CoA => Coenzyme A + TG(15:0/20:3(5Z,8Z,11Z)/18:1(11Z)); catalyst: Diacylglycerol O-acyltransferase 1 (DGAT1)

## Linked pathways
Glycolysis via Dihydroxyacetone phosphate

## Proteins
Glycerol-3-phosphate acyltransferase 1, mitochondrial (GPAM, Q9HCL2); Glycerol-3-phosphate dehydrogenase [NAD(+)], cytoplasmic (GPD1, P21695); 1-acyl-sn-glycerol-3-phosphate acyltransferase alpha (AGPAT1, Q99943); Diacylglycerol O-acyltransferase 1 (DGAT1, O75907); Phosphatidate phosphatase LPIN1 (LPIN1, Q14693)

## Metabolites
Coenzyme A; DG(15:0/20:3(5Z,8Z,11Z)/0:0); Dihydroxyacetone phosphate; Glycerol 3-phosphate; Hydrogen Ion; LPA(15:0/0:0); Meadoyl-CoA; NAD; NADH; PA(15:0/20:3(5Z,8Z,11Z)); Pentadecanoyl-CoA; Phosphate; TG(15:0/20:3(5Z,8Z,11Z)/18:1(11Z)); Water; cis-Vaccenoyl-CoA

## References
PMID 18238778, PMID 21873652, PMID 16214399, PMID 8944226, PMID 24549054, PMID 7772607, PMID 14702039, PMID 17974005